A KEGG organism pathway
Organism: Dehalococcoides mccartyi CG4 (Prokaryotes > Bacteria > Chloroflexota > Dehalococcoides)
Derived from the reference map by orthology, which does not show that the pathway is active here.

## Reaction sequence 1
Step 1: IMP => Xanthosine 5'-phosphate. IMP + NAD+ + H2O <=> Xanthosine 5'-phosphate + NADH + H+ (R01130, EC 1.1.1.205). Catalysed by IMP dehydrogenase: X793_01605.
Step 2: Xanthosine 5'-phosphate => GMP. ATP + Xanthosine 5'-phosphate + Ammonia <=> AMP + Diphosphate + GMP (R01230, EC 6.3.5.2). Catalysed by GMP synthase (glutamine-hydrolysing): guaA (X793_04060). Alternatively: ATP + Xanthosine 5'-phosphate + L-Glutamine + H2O <=> AMP + Diphosphate + GMP + L-Glutamate (R01231, EC 6.3.5.2). Catalysed by GMP synthase (glutamine-hydrolysing): guaA.
Step 3: GMP <=> GDP. ATP + GMP <=> ADP + GDP (R00332, EC 2.7.4.8). Catalysed by guanylate kinase: gmk (X793_00175).
Step 4: GDP <=> GTP. ATP + GDP <=> ADP + GTP (R00330, EC 2.7.4.6). Catalysed by nucleoside-diphosphate kinase: X793_01655.

## Reaction sequence 2
Step 1: IMP => N6-(1,2-Dicarboxyethyl)-AMP. GTP + IMP + L-Aspartate <=> GDP + Orthophosphate + N6-(1,2-Dicarboxyethyl)-AMP (R01135, EC 6.3.4.4). Catalysed by adenylosuccinate synthase: X793_04610.
Step 2: N6-(1,2-Dicarboxyethyl)-AMP => AMP. N6-(1,2-Dicarboxyethyl)-AMP <=> Fumarate + AMP (R01083, EC 4.3.2.2). Catalysed by adenylosuccinate lyase: X793_04080.
Step 3: AMP <=> ADP. ATP + AMP <=> 2 ADP (R00127, EC 2.7.4.3). Catalysed by adenylate kinase: X793_02150.
Step 4: ADP <=> ATP. ATP + NDP <=> ADP + Nucleoside triphosphate (R00331, EC 2.7.4.6). Catalysed by nucleoside-diphosphate kinase: X793_01655.

## Reaction sequence 3 (genes listed for only part of it)
Step 1: 5-Phospho-alpha-D-ribose 1-diphosphate + L-Glutamine => 5-Phosphoribosylamine. 5-Phosphoribosylamine + Diphosphate + L-Glutamate <=> L-Glutamine + 5-Phospho-alpha-D-ribose 1-diphosphate + H2O (R01072, EC 2.4.2.14). Catalysed by amidophosphoribosyltransferase: X793_06490.
Step 2: 5-Phosphoribosylamine => 5'-Phosphoribosylglycinamide. ATP + 5-Phosphoribosylamine + Glycine <=> ADP + Orthophosphate + 5'-Phosphoribosylglycinamide (R04144, EC 6.3.4.13). Catalysed by phosphoribosylamine---glycine ligase: X793_04070.
Step 3: 5'-Phosphoribosylglycinamide => 5'-Phosphoribosyl-N-formylglycinamide. 10-Formyltetrahydrofolate + 5'-Phosphoribosylglycinamide <=> Tetrahydrofolate + 5'-Phosphoribosyl-N-formylglycinamide (R04325, EC 2.1.2.2). Catalysed by phosphoribosylglycinamide formyltransferase 1: X793_03035.
Step 4: 5'-Phosphoribosyl-N-formylglycinamide => 2-(Formamido)-N1-(5'-phosphoribosyl)acetamidine. ATP + 5'-Phosphoribosyl-N-formylglycinamide + L-Glutamine + H2O <=> ADP + Orthophosphate + 2-(Formamido)-N1-(5'-phosphoribosyl)acetamidine + L-Glutamate (R04463, EC 6.3.5.3). Catalysed by phosphoribosylformylglycinamidine synthase subunit PurQ / glutaminase: X793_01575; phosphoribosylformylglycinamidine synthase subunit PurSL: X793_01580.
Step 5: 2-(Formamido)-N1-(5'-phosphoribosyl)acetamidine => Aminoimidazole ribotide. ATP + 2-(Formamido)-N1-(5'-phosphoribosyl)acetamidine <=> ADP + Orthophosphate + Aminoimidazole ribotide (R04208, EC 6.3.3.1). Catalysed by phosphoribosylformylglycinamidine cyclo-ligase: X793_06495.
Step 6: Aminoimidazole ribotide => 5-Carboxyamino-1-(5-phospho-D-ribosyl)imidazole. Reaction R07404. No gene is listed for this step.
Step 7: 5-Carboxyamino-1-(5-phospho-D-ribosyl)imidazole <=> 1-(5-Phospho-D-ribosyl)-5-amino-4-imidazolecarboxylate (R07405, EC 5.4.99.18). Catalysed by 5-(carboxyamino)imidazole ribonucleotide mutase: X793_04075.
Step 8: 1-(5-Phospho-D-ribosyl)-5-amino-4-imidazolecarboxylate <=> 1-(5'-Phosphoribosyl)-5-amino-4-(N-succinocarboxamide)-imidazole. ATP + 1-(5-Phospho-D-ribosyl)-5-amino-4-imidazolecarboxylate + L-Aspartate <=> ADP + Orthophosphate + 1-(5'-Phosphoribosyl)-5-amino-4-(N-succinocarboxamide)-imidazole (R04591, EC 6.3.2.6). Catalysed by phosphoribosylaminoimidazole-succinocarboxamide synthase: X793_04085.
Step 9: 1-(5'-Phosphoribosyl)-5-amino-4-(N-succinocarboxamide)-imidazole <=> 1-(5'-Phosphoribosyl)-5-amino-4-imidazolecarboxamide. 1-(5'-Phosphoribosyl)-5-amino-4-(N-succinocarboxamide)-imidazole <=> Fumarate + 1-(5'-Phosphoribosyl)-5-amino-4-imidazolecarboxamide (R04559, EC 4.3.2.2). Catalysed by adenylosuccinate lyase: X793_04080.
Step 10: 1-(5'-Phosphoribosyl)-5-amino-4-imidazolecarboxamide => 1-(5'-Phosphoribosyl)-5-formamido-4-imidazolecarboxamide. 10-Formyltetrahydrofolate + 1-(5'-Phosphoribosyl)-5-amino-4-imidazolecarboxamide <=> Tetrahydrofolate + 1-(5'-Phosphoribosyl)-5-formamido-4-imidazolecarboxamide (R04560, EC 2.1.2.3). Catalysed by phosphoribosylaminoimidazolecarboxamide formyltransferase / IMP cyclohydrolase: purH (X793_06500).
Step 11: 1-(5'-Phosphoribosyl)-5-formamido-4-imidazolecarboxamide <=> IMP. IMP + H2O <=> 1-(5'-Phosphoribosyl)-5-formamido-4-imidazolecarboxamide (R01127, EC 3.5.4.10). Catalysed by phosphoribosylaminoimidazolecarboxamide formyltransferase / IMP cyclohydrolase: purH.

## Reaction sequence 4
Step 1: ADP => dADP. dADP + Thioredoxin disulfide + H2O <=> Thioredoxin + ADP (R02017, EC 1.17.4.1). Catalysed by ribonucleoside-diphosphate reductase alpha chain: X793_01135, X793_01295, X793_01410, X793_02775.
Step 2: dADP <=> dATP. ATP + dADP <=> ADP + dATP (R01137, EC 2.7.4.6). Catalysed by nucleoside-diphosphate kinase: X793_01655.
Step 3: New starting compound: GDP => dGDP. dGDP + Thioredoxin disulfide + H2O <=> GDP + Thioredoxin (R02019, EC 1.17.4.1). Catalysed by ribonucleoside-diphosphate reductase alpha chain: X793_01135, X793_01295, X793_01410, X793_02775.
Step 4: dGDP <=> dGTP. ATP + dGDP <=> ADP + dGTP (R01857, EC 2.7.4.6). Catalysed by nucleoside-diphosphate kinase: X793_01655.
Step 5: New starting compound: CDP => dCDP. dCDP + Thioredoxin disulfide + H2O <=> Thioredoxin + CDP (R02024, EC 1.17.4.1). Catalysed by ribonucleoside-diphosphate reductase alpha chain: X793_01135, X793_01295, X793_01410, X793_02775.
Step 6: dCDP => dCTP. ATP + dCDP <=> ADP + dCTP (R02326, EC 2.7.4.6). Catalysed by nucleoside-diphosphate kinase: X793_01655.
Step 7: New starting compound: UDP => dUDP. dUDP + Thioredoxin disulfide + H2O <=> Thioredoxin + UDP (R02018, EC 1.17.4.1). Catalysed by ribonucleoside-diphosphate reductase alpha chain: X793_01135, X793_01295, X793_01410, X793_02775.
Step 8: dUDP => dUTP. ATP + dUDP <=> ADP + dUTP (R02331, EC 2.7.4.6). Catalysed by nucleoside-diphosphate kinase: X793_01655.

## Further reactions
  IMP => Inosine. IMP + H2O <=> Inosine + Orthophosphate (R01126, EC 3.1.3.5). Catalysed by 5'/3'-nucleotidase: X793_03460.
  AMP => Adenosine. AMP + H2O <=> Adenosine + Orthophosphate (R00183, EC 3.1.3.5). Catalysed by 5'/3'-nucleotidase: X793_03460.
  GMP => Guanosine. GMP + H2O <=> Guanosine + Orthophosphate (R01227, EC 3.1.3.5). Catalysed by 5'/3'-nucleotidase: X793_03460.
  D-Ribose 5-phosphate => 5-Phospho-alpha-D-ribose 1-diphosphate. ATP + D-Ribose 5-phosphate <=> AMP + 5-Phospho-alpha-D-ribose 1-diphosphate (R01049, EC 2.7.6.1). Catalysed by ribose-phosphate pyrophosphokinase: X793_01855.
  Adenine => Hypoxanthine. Adenine + H2O <=> Hypoxanthine + Ammonia (R01244, EC 3.5.4.2). Catalysed by adenine deaminase: X793_03430.
  Hypoxanthine => IMP. IMP + Diphosphate <=> Hypoxanthine + 5-Phospho-alpha-D-ribose 1-diphosphate (R01132, EC 2.4.2.8). Catalysed by hypoxanthine phosphoribosyltransferase: X793_03215, X793_03435.
  dAMP <=> dADP. ATP + dAMP <=> ADP + dADP (R01547, EC 2.7.4.3). Catalysed by adenylate kinase: X793_02150.
  dAMP <=> Deoxyadenosine. dAMP + H2O <=> Deoxyadenosine + Orthophosphate (R02088, EC 3.1.3.5). Catalysed by 5'/3'-nucleotidase: X793_03460.
  Xanthine => Xanthosine 5'-phosphate. Xanthosine 5'-phosphate + Diphosphate <=> Xanthine + 5-Phospho-alpha-D-ribose 1-diphosphate (R02142, EC 2.4.2.8). Catalysed by hypoxanthine phosphoribosyltransferase: X793_03215, X793_03435.
  Xanthosine 5'-phosphate => Xanthosine. Xanthosine 5'-phosphate + H2O <=> Xanthosine + Orthophosphate (R02719, EC 3.1.3.5). Catalysed by 5'/3'-nucleotidase: X793_03460.
  ADP => P1,P4-Bis(5'-adenosyl)tetraphosphate. ADP + ATP <=> Orthophosphate + P1,P4-Bis(5'-adenosyl)tetraphosphate (R00126, EC 2.7.7.53). Catalysed by ATP adenylyltransferase: X793_07445.
  ATP => AMP. ATP + H2O <=> AMP + Diphosphate (R00087, EC 3.6.1.9). Catalysed by nucleoside triphosphate diphosphatase: X793_07560.
  Guanine => GMP. GMP + Diphosphate <=> Guanine + 5-Phospho-alpha-D-ribose 1-diphosphate (R01229, EC 2.4.2.8). Catalysed by hypoxanthine phosphoribosyltransferase: X793_03215, X793_03435.
  dGTP => dGMP. dGTP + H2O <=> dGMP + Diphosphate (R01855, EC 3.6.1.-). Catalysed by XTP/dITP diphosphohydrolase: X793_05560.
  dGMP <=> Deoxyguanosine. dGMP + H2O <=> Deoxyguanosine + Orthophosphate (R01968, EC 3.1.3.5). Catalysed by 5'/3'-nucleotidase: X793_03460.
  dGMP <=> dGDP. ATP + dGMP <=> ADP + dGDP (R02090, EC 2.7.4.8). Catalysed by guanylate kinase: gmk.
  N6-Succino-2-amino-2'-deoxyadenylate => dZMP. N6-Succino-2-amino-2'-deoxyadenylate <=> dZMP + Fumarate (R12851, EC 4.3.2.2). Catalysed by adenylosuccinate lyase: X793_04080.
  dZMP => dZDP. dZMP + ATP <=> dZDP + ADP (R12852, EC 2.7.4.8). Catalysed by guanylate kinase: gmk.
  dZDP => dZTP. dZDP + ATP <=> dZTP + ADP (R12853, EC 2.7.4.6). Catalysed by nucleoside-diphosphate kinase: X793_01655.
  dGTP => Deoxyguanosine. dGTP + H2O <=> Deoxyguanosine + Triphosphate (R01856, EC 3.1.5.1). Catalysed by dGTPase: X793_02440.
  GTP => GMP. GTP + H2O <=> GMP + Diphosphate (R00426, EC 3.6.1.9). Catalysed by nucleoside triphosphate diphosphatase: X793_07560.
  GTP => Guanosine 3'-diphosphate 5'-triphosphate. ATP + GTP <=> AMP + Guanosine 3'-diphosphate 5'-triphosphate (R00429, EC 2.7.6.5). Catalysed by GTP diphosphokinase / guanosine-3',5'-bis(diphosphate) 3'-diphosphatase: X793_00030.
  Guanosine 3',5'-bis(diphosphate) <=> GDP. Guanosine 3',5'-bis(diphosphate) + H2O <=> GDP + Diphosphate (R00336, EC 3.1.7.2). Catalysed by GTP diphosphokinase / guanosine-3',5'-bis(diphosphate) 3'-diphosphatase: X793_00030.
  IDP <=> ITP. ATP + IDP <=> ADP + ITP (R00722, EC 2.7.4.6). Catalysed by nucleoside-diphosphate kinase: X793_01655.
  ITP => IMP. ITP + H2O <=> IMP + Diphosphate (R00720, EC 3.6.1.66). Catalysed by XTP/dITP diphosphohydrolase: X793_05560; nucleoside triphosphate diphosphatase: X793_07560.
  ADP-ribose => D-Ribose 5-phosphate. ADP-ribose + H2O <=> AMP + D-Ribose 5-phosphate (R01054, EC 3.6.1.13, 3.6.1.-). Catalysed by ADP-ribose diphosphatase: X793_01960.
  XTP => Xanthosine 5'-phosphate. XTP + H2O <=> Xanthosine 5'-phosphate + Diphosphate (R02720, EC 3.6.1.66). Catalysed by XTP/dITP diphosphohydrolase: X793_05560.
  dIDP <=> dITP. ATP + dIDP <=> ADP + dITP (R03530, EC 2.7.4.6). Catalysed by nucleoside-diphosphate kinase: X793_01655.
  dITP => 2'-Deoxyinosine 5'-phosphate. dITP + H2O <=> 2'-Deoxyinosine 5'-phosphate + Diphosphate (R03531, EC 3.6.1.66). Catalysed by XTP/dITP diphosphohydrolase: X793_05560.
  2',3'-Cyclic AMP => 3'-AMP. 2',3'-Cyclic AMP + H2O <=> 3'-AMP (R03537, EC 3.1.4.16). Catalysed by 2',3'-cyclic-nucleotide 2'-phosphodiesterase: X793_07410.
  3'-AMP => Adenosine. 3'-AMP + H2O <=> Adenosine + Orthophosphate (R01562, EC 3.1.3.6). Catalysed by 5'/3'-nucleotidase: X793_03460.
  2',3'-Cyclic GMP => Guanosine 3'-phosphate. 2',3'-Cyclic GMP + H2O <=> Guanosine 3'-phosphate (R05135, EC 3.1.4.16). Catalysed by 2',3'-cyclic-nucleotide 2'-phosphodiesterase: X793_07410.
  Guanosine 3'-phosphate => Guanosine. Guanosine 3'-phosphate + H2O <=> Guanosine + Orthophosphate (R02148, EC 3.1.3.6). Catalysed by 5'/3'-nucleotidase: X793_03460.
  Adenylyl sulfate => P1,P4-Bis(5'-adenosyl)tetraphosphate. Adenylyl sulfate + ATP <=> Sulfate + P1,P4-Bis(5'-adenosyl)tetraphosphate (R01618, EC 2.7.7.53). Catalysed by ATP adenylyltransferase: X793_07445.

The pathway described above: Purine metabolism - Dehalococcoides mccartyi CG4
KEGG pathway dmy00230
Class: Metabolism > Nucleotide metabolism

## Modules complete in this genome
  Adenine ribonucleotide biosynthesis, IMP => ADP,ATP (M00049)
  Guanine ribonucleotide biosynthesis, IMP => GDP,GTP (M00050)
  PRPP biosynthesis, ribose-5P => PRPP (M00005)
